model_project_jg_please_work (BioSystemsUM/biomeneco): Pantothenate and CoA biosynthesis
Organism: an organism or community that the file does not name
12 reactions and 12 genes.

1. (R)-2,3-Dihydroxy-3-methylbutanoate => 3-Methyl-2-oxobutanoic acid + H2O, EC 4.2.1.9
   (R)-2,3-Dihydroxy-3-methylbutanoate => H2O + 3-Methyl-2-oxobutanoic acid  (inlasmic)
   Genes: WP_010874288.1

2. 5,10-Methylenetetrahydrofolate + 3-Methyl-2-oxobutanoic acid + H2O <=> Tetrahydrofolate + 2-Dehydropantoate, EC 2.1.2.11
   5,10-Methylenetetrahydrofolate + H2O + 3-Methyl-2-oxobutanoic acid <=> Tetrahydrofolate + 2-Dehydropantoate  (inlasmic)
   Genes: WP_010874037.1

3. L-Valine + 2-Oxoglutarate <=> 3-Methyl-2-oxobutanoic acid + L-Glutamate, EC 2.6.1.42, 2.6.1.6
   L-Valine + 2-Oxoglutarate <=> L-Glutamate + 3-Methyl-2-oxobutanoic acid  (inlasmic)
   Genes: WP_010874016.1

4. ATP + N-((R)-Pantothenoyl)-L-cysteine <=> ADP + (R)-4'-Phosphopantothenoyl-L-cysteine, EC 2.7.1.33
   ATP + N-((R)-Pantothenoyl)-L-cysteine <=> ADP + (R)-4'-Phosphopantothenoyl-L-cysteine + H+  (inlasmic)
   Genes: WP_010872745.1

5. H2O + NAD+ + 3-Aminopropanal => NADH + 2 H+ + beta-Alanine, EC 1.2.1.19, 1.2.1.5, 1.2.1.3
   3-Aminopropanal + NAD+ + H2O => beta-Alanine + NADH + 2 H+  (inlasmic)
   Genes: WP_010873792.1

6. ATP + Pantetheine <=> ADP + Pantetheine 4'-phosphate, EC 2.7.1.34, 2.7.1.33
   Pantetheine + ATP <=> ADP + Pantetheine 4'-phosphate + H+  (inlasmic)
   Genes: WP_010872745.1

7. ATP + Pantetheine 4'-phosphate => Diphosphate + Dephospho-CoA, EC 2.7.7.3
   ATP + Pantetheine 4'-phosphate + H+ => Diphosphate + Dephospho-CoA  (inlasmic)
   Genes: WP_010873765.1

8. Dephospho-CoA + H2O <=> Pantetheine 4'-phosphate + AMP, EC 3.6.1.9
   Dephospho-CoA + H2O <=> AMP + Pantetheine 4'-phosphate + H+  (inlasmic)
   Genes: WP_010873046.1

9. ATP + Dephospho-CoA => ADP + CoA, EC 2.7.1.24
   Dephospho-CoA + ATP => ADP + CoA + H+  (inlasmic)
   Genes: WP_010874096.1

10. (R)-2,3-Dihydroxy-3-methylbutanoate + NADP+ <=> (S)-2-Acetolactate + NADPH + H+, EC 1.1.1.86, 1.1.1.383
   NADP+ + (R)-2,3-Dihydroxy-3-methylbutanoate <=> NADPH + (S)-2-Acetolactate + H+  (inlasmic)
   Genes: WP_014407160.1

11. 2 Pyruvate => (S)-2-Acetolactate + CO2, EC 2.2.1.6
   2 Pyruvate + H+ => (S)-2-Acetolactate + CO2  (inlasmic)
   Genes: WP_274703325.1 or WP_014407139.1 or WP_010872604.1

12. ATP + Pantothenate <=> ADP + D-4'-Phosphopantothenate, EC 2.7.1.33
   Pantothenate + ATP <=> ADP + D-4'-Phosphopantothenate + H+  (inlasmic)
   Genes: WP_010872745.1